One subsystem of Lreu_merged_gapfiled (Lactobacillus_reuteri_MM41A_GEM), a genome-scale metabolic model of Limosilactobacillus reuteri: 98 reactions and 100 genes.
The model file names no subsystems; reactions are grouped by the subsystem or pathway that their identifiers have in BiGG, VMH, KEGG or MetaCyc, so a group may be only a fragment of its pathway.

- 2-Demethylmenaquinone 8 + S-Adenosyl-L-methionine => S-Adenosyl-L-homocysteine + H+ + Menaquinone 8 in the cytosol. S-adenosylmethione:2-demethylmenaquinone methyltransferase, encoded by MBLCLPDI_01207.
- D-Ribulose 5-phosphate => 3,4-dihydroxy-2-butanone 4-phosphate + Formate + H+ in the cytosol. 3,4-Dihydroxy-2-butanone-4-phosphate synthase (EC 4.1.99.12), encoded by MBLCLPDI_00966.
- 4-(1-D-Ribitylamino)-5-aminouracil + 3,4-dihydroxy-2-butanone 4-phosphate => 6,7-Dimethyl-8-(1-D-ribityl)lumazine + 2 H2O + Phosphate in the cytosol. Riboflavin synthase (EC 2.5.1.78, 2.5.1.9), encoded by MBLCLPDI_00965 or MBLCLPDI_00967.
- 2 6,7-Dimethyl-8-(1-D-ribityl)lumazine => 4-(1-D-Ribitylamino)-5-aminouracil + Riboflavin in the cytosol. Riboflavin synthase (EC 2.5.1.9), encoded by MBLCLPDI_00967 or MBLCLPDI_00965.
- ATP + Riboflavin => ADP + FMN + H+ in the cytosol. Riboflavin kinase (EC 2.7.1.26), encoded by lp_0850_missing or MBLCLPDI_00787.
- ATP + FMN + H+ => FAD + Diphosphate in the cytosol. FMN adenylyltransferase (EC 2.7.7.2), encoded by MBLCLPDI_00787 or lp_0850_missing.
- H+ + NADPH + Riboflavin => NADP+ + Reduced riboflavin in the cytosol. flavin reductase (EC 1.5.1.30, 1.5.1.41), encoded by MBLCLPDI_01718.
- 2-Dehydropantoate + H+ + NADPH => NADP+ + (R)-Pantoate in the cytosol. 2-dehydropantoate 2-reductase (EC 1.1.1.169), encoded by ((LLMG_RS06475_missing or MBLCLPDI_02031) or MBLCLPDI_02031) or (lp_2532_missing or MBLCLPDI_02031).
- Oxidized glutathione + H+ + NADPH => 2 Reduced glutathione + NADP+ in the cytosol. Glutathione oxidoreductase (EC 1.8.1.7), encoded by lp_0369_missing or lp_3267_missing or lp_1253_missing or MBLCLPDI_01561. Closed in the default model.
- GTP + H2O => 2-Amino-4-hydroxy-6-(erythro-1,2,3-trihydroxypropyl)dihydropteridine triphosphate + Formate + H+ in the cytosol. GTP cyclohydrolase I (EC 3.5.4.16), encoded by MBLCLPDI_01414.
- 2-Amino-4-hydroxy-6-(erythro-1,2,3-trihydroxypropyl)dihydropteridine triphosphate [cytosol] + H2O [cytosol] => Dihydroneopterin monophosphate [default] + Diphosphate [cytosol]. Dihydroneopterin triphosphate pyrophosphatase (EC 3.6.1.67), encoded by MBLCLPDI_01412.
- ATP + GTP => AMP + Guanosine 3'-diphosphate 5'-triphosphate + H+ in the cytosol. GTP diphosphokinase (EC 2.7.6.5), encoded by lp_0293_missing or MBLCLPDI_00648 or MBLCLPDI_00809.
- Guanosine 3'-diphosphate 5'-triphosphate + H2O => GTP + Diphosphate in the cytosol. Guanosine 3'-diphosphate 5'-triphosphate 3'-diphosphatase (EC 3.1.7.2), encoded by MBLCLPDI_00809.
- 4-Methyl-5-(2-hydroxyethyl)-thiazole + ATP => 4-Methyl-5-(2-phosphoethyl)-thiazole + ADP + H+ in the cytosol. Hydroxyethylthiazole kinase (EC 2.7.1.50), encoded by MBLCLPDI_01138.
- 2-Methyl-4-amino-5-hydroxymethylpyrimidine diphosphate + 4-Methyl-5-(2-phosphoethyl)-thiazole + H+ => Diphosphate + Thiamin monophosphate in the cytosol. Thiamine-phosphate diphosphorylase (EC 2.5.1.3), encoded by MBLCLPDI_01140.
- 4-Amino-5-hydroxymethyl-2-methylpyrimidine + ATP => 4-Amino-2-methyl-5-phosphomethylpyrimidine + ADP + H+ in the cytosol. Hydroxymethylpyrimidine kinase (ATP) (EC 2.7.1.49), encoded by (LLMG_RS02355_missing or MBLCLPDI_01139) or (MBLCLPDI_01139 or b2418_missing).
- 4-Amino-2-methyl-5-phosphomethylpyrimidine + ATP => 2-Methyl-4-amino-5-hydroxymethylpyrimidine diphosphate + ADP in the cytosol. Phosphomethylpyrimidine kinase (EC 2.7.4.7), encoded by LLMG_RS02355_missing or MBLCLPDI_01139.
- Isopentenyl diphosphate <=> Dimethylallyl diphosphate in the cytosol. Isopentenyl-diphosphate D-isomerase (EC 5.3.3.2), encoded by MBLCLPDI_00999.
- Dimethylallyl diphosphate + Isopentenyl diphosphate => Geranyl diphosphate + Diphosphate in the cytosol. Dimethylallyltranstransferase (EC 2.5.1.1), encoded by MBLCLPDI_01313.
- Geranyl diphosphate + Isopentenyl diphosphate => Farnesyl diphosphate + Diphosphate in the cytosol. Geranyltranstransferase (EC 2.5.1.10), encoded by MBLCLPDI_01313.
- Farnesyl diphosphate + 8 Isopentenyl diphosphate => 8 Diphosphate + Undecaprenyl diphosphate in the cytosol. Undecaprenyl diphosphate synthase (EC 2.5.1.-, 2.5.1.31), encoded by (LLMG_RS05635_missing and MBLCLPDI_00775) or (MBLCLPDI_01211 and lp_1134_missing and MBLCLPDI_00775).
- Farnesyl diphosphate + 5 Isopentenyl diphosphate => All-trans-Octaprenyl diphosphate + 5 Diphosphate in the cytosol. Octaprenyl pyrophosphate synthase (EC 2.5.1.90), encoded by MBLCLPDI_01211.
- ATP + NAD+ => ADP + H+ + NADP+ in the cytosol. NAD kinase (EC 2.7.1.23), encoded by MBLCLPDI_00649.
- ATP + Deamino-NAD+ + Ammonium => AMP + H+ + NAD+ + Diphosphate in the cytosol. NAD synthase (nh3) (EC 6.3.1.5, 6.3.5.1), encoded by MBLCLPDI_00311.
- ATP + (R)-Pantothenate => D-4'-Phosphopantothenate + ADP + H+ in the cytosol. Pantothenate kinase (EC 2.7.1.33), encoded by MBLCLPDI_01775.
- D-4'-Phosphopantothenate + CTP + L-Cysteine => N-((R)-4-Phosphopantothenoyl)-L-cysteine + CMP + H+ + Diphosphate in the cytosol. Phosphopantothenate-cysteine ligase (EC 6.3.2.5), encoded by MBLCLPDI_01306.
- N-((R)-4-Phosphopantothenoyl)-L-cysteine + H+ => CO2 + Pantetheine 4'-phosphate in the cytosol. Phosphopantothenoylcysteine decarboxylase (EC 4.1.1.36), encoded by MBLCLPDI_01306.
- ATP + H+ + Pantetheine 4'-phosphate <=> Dephospho-CoA + Diphosphate in the cytosol. Pantetheine-phosphate adenylyltransferase (EC 2.7.7.3), encoded by MBLCLPDI_00723.
- ATP + Dephospho-CoA => ADP + CoA + H+ in the cytosol. Dephospho-CoA kinase (EC 2.7.1.24), encoded by MBLCLPDI_01380.
- ATP + CoA + O-Succinylbenzoate => AMP + Diphosphate + O-Succinylbenzoyl-CoA in the cytosol. O-succinylbenzoate-CoA ligase (EC 6.2.1.26), encoded by MBLCLPDI_00974.
- O-Succinylbenzoyl-CoA => CoA + 1,4-Dihydroxy-2-naphthoate in the cytosol. Naphthoate synthase (EC 4.1.3.36), encoded by MBLCLPDI_00973.
- H+ + O-Succinylbenzoyl-CoA => 1,4-dihydroxy-2-napthoyl-CoA + H2O in the cytosol. 1,4-dihydroxy-2-napthoyl-CoA synthase, encoded by MBLCLPDI_00973.
- D-Alanine + Pyridoxal 5'-phosphate => Pyridoxamine 5'-phosphate + Pyruvate in the cytosol. D-alanine transaminase, encoded by MBLCLPDI_00504 or b0870_missing.
- Glyceraldehyde 3-phosphate + H+ + Pyruvate => CO2 + 1-deoxy-D-xylulose 5-phosphate in the cytosol. 1-deoxy-D-xylulose 5-phosphate synthase (EC 2.2.1.7), encoded by MBLCLPDI_01045.
- ATP + Dehydroglycine + 1-deoxy-D-xylulose 5-phosphate + H+ + IscS with bound sulfur + NADPH => 4-Methyl-5-(2-phosphoethyl)-thiazole + AMP + CO2 + 2 H2O + IscS sulfur acceptor protein + NADP+ + Diphosphate in the cytosol. Thiazole phosphate synthesis, encoded by MBLCLPDI_01104 and b3990_missing and MBLCLPDI_00553 and MBLCLPDI_00685 and b4407_missing.
- L-Cysteine + IscS sulfur acceptor protein => L-Alanine + IscS with bound sulfur in the cytosol. ISC Cysteine desulfuration, encoded by MBLCLPDI_00685.
- L-Alanine + Pyridoxal 5'-phosphate => Pyridoxamine 5'-phosphate + Pyruvate in the cytosol. Alanine transaminase, encoded by b0870_missing or MBLCLPDI_00504.
- IscS with bound sulfur + MoaD Protein with bound AMP + NADH => AMP + IscS sulfur acceptor protein + MoaD Protein with thiocarboxylate + NAD+ in the cytosol. MoaD sulfuration (nadh, assumed), encoded by b0784_missing and MBLCLPDI_00685.
- FADH2 + 2 Fe2+ + 2 IscS with bound sulfur + IscU scaffold protein => FAD + 6 H+ + 2 IscS sulfur acceptor protein + IscU with bound [2Fe-2S] cluster in the cytosol. ISC [2Fe-2S] Synthesis, encoded by MBLCLPDI_00685 and b2529_missing.
- FADH2 + 2 Fe2+ + 2 IscS with bound sulfur + IscU with bound [2Fe-2S] cluster => FAD + 6 H+ + 2 IscS sulfur acceptor protein + IscU with two bound [2Fe-2S] clusters in the cytosol. ISC [2Fe-2S] Synthesis II, encoded by MBLCLPDI_00685 and b2529_missing.
- [2Fe-1S] desulfurated iron-sulfur cluster + IscS with bound sulfur + IscU scaffold protein => 4 H+ + IscS sulfur acceptor protein + IscU with bound [2Fe-2S] cluster in the cytosol. ISC [2Fe-2S] regeneration, encoded by b2529_missing and MBLCLPDI_00685.
- H2O + NAD+ => AMP + 2 H+ + NMN in the cytosol. NAD diphosphatase (EC 3.6.1.22, 3.6.1.9), encoded by b3996_missing or MBLCLPDI_01596.
- ATP + H+ + NMN => NAD+ + Diphosphate in the cytosol. Nicotinamide-nucleotide adenylyltransferase (EC 2.7.7.1, 2.7.7.18), encoded by (LLMG_RS01240_missing or MBLCLPDI_01370) or (b4390_missing or MBLCLPDI_01370).
- 6-hydroxymethyl dihydropterin + ATP => 6-hydroxymethyl-dihydropterin pyrophosphate + AMP + H+ in the cytosol. 6-hydroxymethyl-dihydropterin pyrophosphokinase (EC 2.7.6.3), encoded by MBLCLPDI_01415.
- 4-Aminobenzoate + 6-hydroxymethyl-dihydropterin pyrophosphate => Dihydropteroate + Diphosphate in the cytosol. Dihydropteroate synthase (EC 2.5.1.15), encoded by MBLCLPDI_01411.
- ATP + Dihydropteroate + L-Glutamate => ADP + 7,8-Dihydrofolate + H+ + Phosphate in the cytosol. Dihydrofolate synthase (EC 6.3.2.12, 6.3.2.17), encoded by MBLCLPDI_00560 or MBLCLPDI_01413.
- 7,8-Dihydrofolate + H+ + NADPH <=> NADP+ + 5,6,7,8-Tetrahydrofolate in the cytosol. dihydrofolate reductase (EC 1.5.1.3), encoded by MBLCLPDI_00858.
- H2O + Pyridoxal 5'-phosphate => Phosphate + Pyridoxal in the cytosol. Pyridoxal 5-phosphate phosphatase (EC 3.1.3.74), encoded by b0766_missing or b0446_missing or b3826_missing or MBLCLPDI_00614.
- GTP + 3 H2O => 2,5-Diamino-6-(ribosylamino)-4-(3H)-pyrimidinone 5'-phosphate + Formate + 2 H+ + Diphosphate in the cytosol. GTP cyclohydrolase II (25drapp) (EC 3.5.4.25), encoded by MBLCLPDI_00966.
- 2,5-Diamino-6-(ribosylamino)-4-(3H)-pyrimidinone 5'-phosphate + H2O + H+ => 5-Amino-6-(5'-phosphoribosylamino)uracil + Ammonium in the cytosol. Diaminohydroxyphosphoribosylaminopryrimidine deaminase (25drapp) (EC 3.5.4.26), encoded by MBLCLPDI_00964.
- 5-Amino-6-(5'-phosphoribosylamino)uracil + H+ + NADPH => 5-Amino-6-(5'-phosphoribitylamino)uracil + NADP+ in the cytosol. 5-amino-6-(5-phosphoribosylamino)uracil reductase (EC 1.1.1.193), encoded by MBLCLPDI_00964.
- 5-Amino-6-(5'-phosphoribitylamino)uracil + H2O => 4-(1-D-Ribitylamino)-5-aminouracil + Phosphate in the cytosol. Pyrimidine phosphatase (EC 3.1.3.-, 3.1.3.104), encoded by MBLCLPDI_01058 or b3812_missing.
- Fe2+ + Protoporphyrin => 2 H+ + Protoheme in the cytosol. Ferrochelatase (EC 4.99.1.1), encoded by MBLCLPDI_01705 or MBLCLPDI_01712 or b1019_missing.
- Adenosyl cobinamide + ATP => Adenosyl cobinamide phosphate + ADP + H+ in the cytosol. Adenosyl cobinamide kinase (EC 2.7.1.156), encoded by MBLCLPDI_01855.
- Adenosyl cobinamide phosphate + GTP + H+ => Adenosine-GDP-cobinamide + Diphosphate in the cytosol. Adenosyl cobinamide phosphate guanyltransferase (EC 2.7.7.62), encoded by MBLCLPDI_01855.
- ATP + 1-deoxy-D-xylulose => ADP + 1-deoxy-D-xylulose 5-phosphate + H+ in the cytosol. 1-Deoxy-D-xylulose kinase (EC 2.7.1.-), encoded by MBLCLPDI_00882.
- ATP + GDP => AMP + H+ + Guanosine 3',5'-bis(diphosphate) in the cytosol. GDP diphosphokinase (EC 2.7.6.5), encoded by b2784_missing or MBLCLPDI_00809.
- H2O + Guanosine 3',5'-bis(diphosphate) => GDP + Diphosphate in the cytosol. Guanosine-3',5'-bis(diphosphate) 3'-diphosphatase (EC 3.1.7.2), encoded by MBLCLPDI_00809.
- Hydroxymethylglutathione + NAD+ <=> S-Formylglutathione + H+ + NADH in the cytosol. Formaldehyde dehydrogenase (EC 1.1.1.-, 1.1.1.284), encoded by MBLCLPDI_01735.
- 5,6-Dimethylbenzimidazole + Nicotinate D-ribonucleotide => N1-(5-Phospho-alpha-D-ribosyl)-5,6-dimethylbenzimidazole + H+ + Nicotinate in the cytosol. Nicotinate-nucleotide dimethylbenzimidazole phosphoribosyltransferase (EC 2.4.2.21), encoded by MBLCLPDI_01851.
- H2O [cytosol] + Nicotinamide [default] <=> Nicotinate [cytosol] + Ammonium [cytosol]. nicotinamidase reversible (EC 3.5.1.19), encoded by MBLCLPDI_00169.
- D-Erythrose 4-phosphate + H2O + NAD+ <=> 4-Phospho-D-erythronate + 2 H+ + NADH in the cytosol. Erythrose 4-phosphate dehydrogenase (EC 1.2.1.72), encoded by b2927_missing or MBLCLPDI_00426.
- 2 S-Adenosyl-L-methionine + Uroporphyrinogen III => 2 S-Adenosyl-L-homocysteine + Dihydrosirohydrochlorin + H+ in the cytosol. Uroporphyrinogen methyltransferase (EC 2.1.1.107), encoded by MBLCLPDI_01868.
- Dihydrosirohydrochlorin + NAD+ => H+ + NADH + Sirohydrochlorin in the cytosol. Sirohydrochlorin dehydrogenase (NAD) (EC 1.3.1.76), encoded by MBLCLPDI_01868.
- Fe2+ + Sirohydrochlorin => 3 H+ + Siroheme in the cytosol. Sirohydrochlorin ferrochelatase (EC 4.99.1.4), encoded by MBLCLPDI_01868.
- 2-Octaprenyl-6-methoxy-1,4-benzoquinol + S-Adenosyl-L-methionine => 2-Octaprenyl-3-methyl-6-methoxy- 1,4-benzoquinol + S-Adenosyl-L-homocysteine + H+ in the cytosol. 2-Octaprenyl-6-methoxy-benzoquinol methylase (EC 2.1.1.201), encoded by MBLCLPDI_01207.
- 5'-Deoxyadenosine + H2O => 5'-deoxyribose + Adenine in the cytosol. 5'-deoxyadenosine nuclosidase, encoded by MBLCLPDI_00684.
- 2-Demethylmenaquinol 8 + S-Adenosyl-L-methionine => S-Adenosyl-L-homocysteine + H+ + Menaquinol 8 in the cytosol. S-adenosylmethione:2-demthylmenaquinole methyltransferase (menaquinone 8) (EC 2.1.1.163), encoded by MBLCLPDI_01207.
- H+ + Malonyl-[acyl-carrier protein] + Malonyl-CoA methyl ester => CO2 + CoA + 3-Oxo-glutaryl-[acyl-carrier protein] methyl ester in the cytosol. 3-Oxo-glutaryl-[ACP] methyl ester synthase, encoded by MBLCLPDI_01087.
- H+ + NADPH + 3-Oxo-glutaryl-[acyl-carrier protein] methyl ester => 3-Hydroxyglutaryl-[acyl-carrier protein] methyl ester + NADP+ in the cytosol. 3-Oxo-glutaryl-[ACP] methyl ester reductase, encoded by MBLCLPDI_01084.
- 3-Hydroxyglutaryl-[acyl-carrier protein] methyl ester => Enoylglutaryl-[acyl-carrier protein] methyl ester + H2O in the cytosol. 3-Oxo-glutaryl-[ACP] methyl ester dehydratase (EC 4.2.1.59), encoded by MBLCLPDI_01081.
- Enoylglutaryl-[acyl-carrier protein] methyl ester + H+ + NADPH => Glutaryl-[acyl-carrier protein] methyl ester + NADP+ in the cytosol. Enoylglutaryl-[ACP] methyl ester reductase (EC 1.3.1.10), encoded by MBLCLPDI_01077.
- 2 H+ + Molybdate + Adenylated molybdopterin => AMP + Copper + H2O + Molybdenum cofactor in the cytosol. Molybdenum cofactor synthase, encoded by MBLCLPDI_01106.
- Molybdenum cofactor + Adenylated molybdopterin => AMP + Bis-molybdenum cofactor + Copper in the cytosol. Bis-molybdenum cofactor synthase, encoded by MBLCLPDI_01106.
- H+ + NADPH + 3-Oxo-pimeloyl-[acyl-carrier protein] methyl ester => 3-Hydroxypimeloyl-[acyl-carrier protein] methyl ester + NADP+ in the cytosol. 3-Oxo-pimeloyl-[ACP] methyl ester reductase, encoded by MBLCLPDI_01084.
- 3-Hydroxypimeloyl-[acyl-carrier protein] methyl ester => Enoylpimeloyl-[acyl-carrier protein] methyl ester + H2O in the cytosol. 3-Oxo-pimeloyl-[ACP] methyl ester dehydratase (EC 4.2.1.59), encoded by MBLCLPDI_01081.
- Enoylpimeloyl-[acyl-carrier protein] methyl ester + H+ + NADPH => NADP+ + Pimeloyl-[acyl-carrier protein] methyl ester in the cytosol. Enoylpimeloyl-[ACP] methyl ester reductase (EC 1.3.1.10), encoded by MBLCLPDI_01077.
- ATP + H+ + Octanoate (n-C8:0) => AMP + Octanoate (protein bound) + Diphosphate in the cytosol. Octanoate non-lipoylated apo domain ligase, encoded by MBLCLPDI_01833.
- ATP + Lipoate => Lipoyl-AMP + Diphosphate in the cytosol. Lipoate-ATP adenylate transferase (EC 2.7.7.63, 6.3.1.20), encoded by MBLCLPDI_01833.
- Lipoyl-AMP => AMP + Lipoate (protein bound) in the cytosol. Lipoyl-adenylate protein ligase, encoded by MBLCLPDI_01833.
- 2 H+ + Adenylated molybdopterin + Tungstate => AMP + Copper + H2O + Tungsten binding cofactor in the cytosol. Tungsten pterin cofactor synthase, encoded by MBLCLPDI_01106.
- Adenylated molybdopterin + Tungsten binding cofactor => AMP + Tungsten bispterin cofactor + Copper in the cytosol. Tungsten bispterin cofactor synthase, encoded by MBLCLPDI_01106.
- 4-(cytidine 5'-diphospho)-2-C-methyl-D-erythritol [default] + ATP [cytosol] => 2-phospho-4-(cytidine 5'-diphospho)-2-C-methyl-D-erythritol [default] + ADP [cytosol] + H+ [cytosol]. 4 cytidine 5 diphospho 2 C methyl D erythritol kinase (EC 2.7.1.148), encoded by MBLCLPDI_00233.
- ATP [cytosol] + L-Cysteine [cytosol] + L-Glutamate [cytosol] => ADP [cytosol] + gamma-L-Glutamyl-L-cysteine [default] + H+ [cytosol] + Phosphate [cytosol]. gamma-glutamylcysteine synthetase (EC 6.3.2.2), encoded by MBLCLPDI_00066 or lp_2324_missing.
- ATP [cytosol] + gamma-L-Glutamyl-L-cysteine [default] + Glycine [cytosol] => ADP [cytosol] + Reduced glutathione [cytosol] + H+ [cytosol] + Phosphate [cytosol]. glutathione synthase (EC 6.3.2.3), encoded by MBLCLPDI_00066.
- 2 MPT synthase sulfurylated small subunit MoaD SH [default] + Precursor Z in molybdenum cofactor biosynthesis [default] + H2O [cytosol] => 2 MPT synthase small subunit MoaD [default] + 3 H+ [cytosol] + molybdopterin [default]. molybdopterin synthase, encoded by lp_1479_missing and MBLCLPDI_01117.
- ATP + L-Glutamate + TRNA (Glu) => AMP + L-Glutamyl-tRNA(Glu) + H+ + Diphosphate in the cytosol. Glutamyl-tRNA synthetase (EC 6.1.1.-, 6.1.1.17, 6.1.1.24), encoded by MBLCLPDI_01336.
- L-Glutamyl-tRNA(Glu) + H+ + NADPH => L-Glutamate 1-semialdehyde + NADP+ + TRNA (Glu) in the cytosol. Glutamyl-tRNA reductase (EC 1.2.1.70), encoded by MBLCLPDI_01859.
- L-Glutamate 1-semialdehyde <=> 5-Amino-4-oxopentanoate in the cytosol. Glutamate-1-semialdehyde aminotransferase (EC 5.4.3.8), encoded by MBLCLPDI_01856.
- 2 5-Amino-4-oxopentanoate => 2 H2O + H+ + Porphobilinogen in the cytosol. Porphobilinogen synthase (EC 4.2.1.24), encoded by MBLCLPDI_01857.
- H2O + 4 Porphobilinogen => Hydroxymethylbilane + 4 Ammonium in the cytosol. Hydroxymethylbilane synthase (EC 2.5.1.61, 4.3.1.8), encoded by MBLCLPDI_01858.
- 4 H+ + SufBCD with bound [2Fe-2S] cluster => [2Fe-2S] iron-sulfur cluster + SufBCD scaffold complex in the cytosol. SUF [2Fe-2S] Transfer, encoded by b1684_missing and MBLCLPDI_00977 and b1681_missing and MBLCLPDI_00981.
- [2Fe-1S] desulfurated iron-sulfur cluster + ATP + H2O + SufBCD scaffold complex + SufSE with bound sulfur => ADP + 5 H+ + Phosphate + SufBCD with bound [2Fe-2S] cluster + SufSE sulfur acceptor complex in the cytosol. SUF [2Fe-2S] regeneration, encoded by b1681_missing and b1679_missing and MBLCLPDI_00979 and MBLCLPDI_00977 and MBLCLPDI_00981.
- ATP + FADH2 + 2 Fe2+ + H2O + SufBCD with bound [2Fe-2S] cluster + 2 SufSE with bound sulfur => ADP + FAD + 7 H+ + Phosphate + SufBCD with two bound [2Fe-2S] clusters + 2 SufSE sulfur acceptor complex in the cytosol. SUF [2Fe-2S] Synthesis II, encoded by MBLCLPDI_00977 and MBLCLPDI_00981 and MBLCLPDI_00979 and b1681_missing and b1679_missing.
- FADH2 + 2 H+ + SufBCD with two bound [2Fe-2S] clusters => FAD + SufBCD with bound [4Fe-4S] cluster in the cytosol. SUF [4Fe-4S] Reduction, encoded by b1681_missing and MBLCLPDI_00977 and MBLCLPDI_00981.
- 4 H+ + SufBCD with bound [4Fe-4S] cluster => [4Fe-4S] iron-sulfur cluster + SufBCD scaffold complex in the cytosol. SUF [4Fe-4S] Transfer, encoded by b1684_missing and MBLCLPDI_00977 and b1681_missing and MBLCLPDI_00981.
- ATP + FADH2 + 2 Fe2+ + H2O + SufBCD scaffold complex + 2 SufSE with bound sulfur => ADP + FAD + 7 H+ + Phosphate + SufBCD with bound [2Fe-2S] cluster + 2 SufSE sulfur acceptor complex in the cytosol. SUF [2Fe-2S] Synthesis, encoded by MBLCLPDI_00977 and MBLCLPDI_00981 and MBLCLPDI_00979 and b1681_missing and b1679_missing.
- L-Cysteine + SufSE sulfur acceptor complex => L-Alanine + SufSE with bound sulfur in the cytosol. SUF Cysteine desulfuration, encoded by MBLCLPDI_00979 and b1679_missing.

Subsystem: Cofactor and Prosthetic Group Biosynthesis